# Cardiolipin Biosynthesis CL(i-12:0/14:0/16:0/18:2(9Z,11Z)) (SMP0675699)

Organism: Rattus norvegicus
Category: Metabolite Pathway / Metabolic
Propagated by homology from SMP0230943

## Summary
Cardiolipin (CL) is an important component of the inner mitochondrial membrane where it constitutes about 20% of the total lipid composition. It is essential for the optimal function of numerous enzymes that are involved in mitochondrial energy metabolism (Wikipedia). Cardiolipin biosynthesis occurs mainly in the mitochondria, but there also exists an alternative synthesis route for CDP-diacylglycerol that takes place in the endoplasmic reticulum. This second route may supplement this pathway. All membrane-localized enzymes are coloured dark green in the image. First, dihydroxyacetone phosphate (or glycerone phosphate) from glycolysis is used by the cytosolic enzyme glycerol-3-phosphate dehydrogenase [NAD(+)] to synthesize sn-glycerol 3-phosphate. Second, the mitochondrial outer membrane enzyme glycerol-3-phosphate acyltransferase esterifies an acyl-group to the sn-1 position of sn-glycerol 3-phosphate to form 1-acyl-sn-glycerol 3-phosphate (lysophosphatidic acid or LPA). Third, the enzyme 1-acyl-sn-glycerol-3-phosphate acyltransferase converts LPA into phosphatidic acid (PA or 1,2-diacyl-sn-glycerol 3-phosphate) by esterifying an acyl-group to the sn-2 position of the glycerol backbone. PA is then transferred to the inner mitochondrial membrane to continue cardiolipin synthesis. Fourth, magnesium-dependent phosphatidate cytidylyltransferase catalyzes the conversion of PA into CDP-diacylglycerol. Fifth, CDP-diacylglycerol--glycerol-3-phosphate 3-phosphatidyltransferase synthesizes phosphatidylglycerophosphate (PGP). Sixth, phosphatidylglycerophosphatase and protein-tyrosine phosphatase dephosphorylates PGP to form phosphatidylglycerol (PG). Last, cardiolipin synthase catalyzes the synthesis of cardiolipin by transferring a phosphatidyl group from a second CDP-diacylglycerol to PG. It requires a divalent metal cation cofactor.

## References
PMID 15057822, PMID 22673903, PMID 15489334, PMID 15632090